Sphingolipid metabolism - Streptococcus agalactiae SA20
KEGG pathway sags00600
Organism: Streptococcus agalactiae SA20 (Prokaryotes > Bacteria > Bacilli > Streptococcus)
Genes are placed on KEGG's reference pathway by orthology. The organism may not use every step.
Class: Metabolism > Lipid metabolism

Reactions
* Digalactosylceramide => Galactosylceramide. Digalactosylceramide + H2O <=> Galactosylceramide + D-Galactose (R04019, EC 3.2.1.22). Catalysed by alpha-galactosidase: SaSA20_0415.
* alpha-D-Galactosyl-(1->4)-beta-D-galactosyl-(1->4)-beta-D-glucosyl-(1<->1)-ceramide => Lactosylceramide. alpha-D-Galactosyl-(1->4)-beta-D-galactosyl-(1->4)-beta-D-glucosyl-(1<->1)-ceramide + H2O <=> D-Galactose + Lactosylceramide (R03618, EC 3.2.1.22). Catalysed by alpha-galactosidase: SaSA20_0415.
